Cardiolipin Biosynthesis CL(16:1(9Z)/18:0/20:5(5Z,8Z,11Z,14Z,17Z)/22:5(4Z,7Z,10Z,13Z,16Z)) (SMP0209974)

Organism: Homo sapiens
Category: Metabolic

Description:
Cardiolipin (CL) is an important component of the inner mitochondrial membrane where it constitutes about 20% of the total lipid composition. It is essential for the optimal function of numerous enzymes that are involved in mitochondrial energy metabolism (Wikipedia). Cardiolipin biosynthesis occurs mainly in the mitochondria, but there also exists an alternative synthesis route for CDP-diacylglycerol that takes place in the endoplasmic reticulum. This second route may supplement this pathway. All membrane-localized enzymes are coloured dark green in the image. First, dihydroxyacetone phosphate (or glycerone phosphate) from glycolysis is used by the cytosolic enzyme glycerol-3-phosphate dehydrogenase [NAD(+)] to synthesize sn-glycerol 3-phosphate. Second, the mitochondrial outer membrane enzyme glycerol-3-phosphate acyltransferase esterifies an acyl-group to the sn-1 position of sn-glycerol 3-phosphate to form 1-acyl-sn-glycerol 3-phosphate (lysophosphatidic acid or LPA). Third, the enzyme 1-acyl-sn-glycerol-3-phosphate acyltransferase converts LPA into phosphatidic acid (PA or 1,2-diacyl-sn-glycerol 3-phosphate) by esterifying an acyl-group to the sn-2 position of the glycerol backbone. PA is then transferred to the inner mitochondrial membrane to continue cardiolipin synthesis. Fourth, magnesium-dependent phosphatidate cytidylyltransferase catalyzes the conversion of PA into CDP-diacylglycerol. Fifth, CDP-diacylglycerol--glycerol-3-phosphate 3-phosphatidyltransferase synthesizes phosphatidylglycerophosphate (PGP). Sixth, phosphatidylglycerophosphatase and protein-tyrosine phosphatase dephosphorylates PGP to form phosphatidylglycerol (PG). Last, cardiolipin synthase catalyzes the synthesis of cardiolipin by transferring a phosphatidyl group from a second CDP-diacylglycerol to PG. It requires a divalent metal cation cofactor.

References:
PMID 16678169, PMID 21173190, PMID 22409430, PMID 16460752, PMID 24549054, PMID 7772607, PMID 14702039, PMID 17974005